KBase model GCF_000024545.1: Carbon fixation in photosynthetic organisms
Organism: Stackebrandtia nassauensis DSM 44728
3 reactions and 5 genes.
The model file names no subsystems; reactions are grouped by the subsystem or pathway that their identifiers have in BiGG, VMH, KEGG or MetaCyc, so a group may be only a fragment of its pathway.

- Sedoheptulose 1,7-bisphosphate <-> Glycerone-phosphate + D-Erythrose4-phosphate in the cytosol. Sedoheptulose 1,7-bisphosphate D-glyceraldehyde-3-phosphate-lyase (EC 4.1.2.-, 4.1.2.13), encoded by SNAS_RS01225.
- D-fructose-6-phosphate + Glyceraldehyde3-phosphate <-> D-Xylulose5-phosphate + D-Erythrose4-phosphate in the cytosol. D-Fructose 6-phosphate:D-glyceraldehyde-3-phosphate glycolaldehyde transferase (EC 2.2.1.1), encoded by SNAS_RS11940 or SNAS_RS31465 or SNAS_RS31460.
- Phosphate + D-fructose-6-phosphate -> H2O + Acetylphosphate + D-Erythrose4-phosphate in the cytosol. D-fructose-6-phosphate D-erythrose-4-phosphate-lyase (adding phosphate; acetyl-phosphate-forming) (EC 4.1.2.22), encoded by SNAS_RS15960.